A KEGG organism pathway
Organism: Wolbachia endosymbiont of Spodoptera picta (Prokaryotes > Bacteria > Alphaproteobacteria > Wolbachia)
Genes are placed on KEGG's reference pathway by orthology. The organism may not use every step.

Reactions
D-Alanine => D-Alanyl-D-alanine. ATP + 2 D-Alanine <=> ADP + Orthophosphate + D-Alanyl-D-alanine (R01150, EC 6.3.2.4). Catalysed by D-alanine-D-alanine ligase: JKF54_00415.
D-Glutamine => D-Glutamate. D-Glutamine + H2O <=> D-Glutamate + Ammonia (R01579, EC 3.5.1.2). Catalysed by phosphoribosylformylglycinamidine synthase subunit PurQ / glutaminase: JKF54_04275.
D-Glutamate => UDP-N-acetylmuramoyl-L-alanyl-D-glutamate. ATP + UDP-N-acetylmuramoyl-L-alanine + D-Glutamate <=> ADP + Orthophosphate + UDP-N-acetylmuramoyl-L-alanyl-D-glutamate (R02783, EC 6.3.2.9). Catalysed by UDP-N-acetylmuramoylalanine--D-glutamate ligase: murD (JKF54_02115).
LL-2,6-Diaminoheptanedioate <=> meso-2,6-Diaminoheptanedioate (R02735, EC 5.1.1.7). Catalysed by diaminopimelate epimerase: JKF54_03885.

The pathway described above: D-Amino acid metabolism - Wolbachia endosymbiont of Spodoptera picta
KEGG pathway wes00470
Class: Metabolism > Metabolism of other amino acids
